One subsystem of ecModel_batch (Yeast-Species-GEMs, ec_yHMPu5000034710_Kluyveromyces_dobzhanskii_GEM), a genome-scale metabolic model of an organism that the file does not name: 907 reactions and 39 genes (part 6 of 8).

reaction | equation | compartment | EC | gene rule | PMID
MLCL (2-18:1, 3-16:1, 4-16:1):PC (1-18:0, 2-16:1) acyltransferase, mitochondrial membrane | monolysocardiolipin (2-18:1, 3-16:1, 4-16:1) + phosphatidylcholine (1-18:0, 2-16:1) => cardiolipin (1-16:1, 2-18:1, 3-16:1, 4-16:1) + 1-acylglycerophosphocholine (18:0) | mitochondrial membrane | 2.3.1.23 | TAZ1 [A0A0A8L2M8_9SACH] | -
MLCL (2-18:1, 3-16:1, 4-16:1):PC (1-18:1, 2-16:1) acyltransferase, mitochondrial membrane (reversible) | cardiolipin (1-16:1, 2-18:1, 3-16:1, 4-16:1) + 1-acylglycerophosphocholine (18:1) => monolysocardiolipin (2-18:1, 3-16:1, 4-16:1) + phosphatidylcholine (1-18:1, 2-16:1) | mitochondrial membrane | 2.3.1.23 | TAZ1 [A0A0A8L2M8_9SACH] | -
MLCL (2-18:1, 3-16:1, 4-16:1):PC (1-18:1, 2-16:1) acyltransferase, mitochondrial membrane | monolysocardiolipin (2-18:1, 3-16:1, 4-16:1) + phosphatidylcholine (1-18:1, 2-16:1) => cardiolipin (1-16:1, 2-18:1, 3-16:1, 4-16:1) + 1-acylglycerophosphocholine (18:1) | mitochondrial membrane | 2.3.1.23 | TAZ1 [A0A0A8L2M8_9SACH] | -
MLCL (1-16:1, 2-18:1, 4-16:1):PC (1-16:0, 2-16:1) acyltransferase, mitochondrial membrane (reversible) | cardiolipin (1-16:1, 2-18:1, 3-16:1, 4-16:1) + 1-acylglycerophosphocholine (16:0) => monolysocardiolipin (1-16:1, 2-18:1, 4-16:1) + phosphatidylcholine (1-16:0, 2-16:1) | mitochondrial membrane | 2.3.1.23 | TAZ1 [A0A0A8L2M8_9SACH] | -
MLCL (1-16:1, 2-18:1, 4-16:1):PC (1-16:1, 2-16:1) acyltransferase, mitochondrial membrane | monolysocardiolipin (1-16:1, 2-18:1, 4-16:1) + phosphatidylcholine (1-16:1, 2-16:1) => cardiolipin (1-16:1, 2-18:1, 3-16:1, 4-16:1) + 1-acylglycerophosphocholine (16:1) | mitochondrial membrane | 2.3.1.23 | TAZ1 [A0A0A8L2M8_9SACH] | -
MLCL (1-16:1, 2-18:1, 4-16:1):PC (1-16:1, 2-16:1) acyltransferase, mitochondrial membrane (reversible) | cardiolipin (1-16:1, 2-18:1, 3-16:1, 4-16:1) + 1-acylglycerophosphocholine (16:1) => monolysocardiolipin (1-16:1, 2-18:1, 4-16:1) + phosphatidylcholine (1-16:1, 2-16:1) | mitochondrial membrane | 2.3.1.23 | TAZ1 [A0A0A8L2M8_9SACH] | -
MLCL (1-16:1, 2-18:1, 4-16:1):PC (1-18:0, 2-16:1) acyltransferase, mitochondrial membrane | monolysocardiolipin (1-16:1, 2-18:1, 4-16:1) + phosphatidylcholine (1-18:0, 2-16:1) => cardiolipin (1-16:1, 2-18:1, 3-16:1, 4-16:1) + 1-acylglycerophosphocholine (18:0) | mitochondrial membrane | 2.3.1.23 | TAZ1 [A0A0A8L2M8_9SACH] | -
MLCL (1-16:1, 2-18:1, 4-16:1):PC (1-18:0, 2-16:1) acyltransferase, mitochondrial membrane (reversible) | cardiolipin (1-16:1, 2-18:1, 3-16:1, 4-16:1) + 1-acylglycerophosphocholine (18:0) => monolysocardiolipin (1-16:1, 2-18:1, 4-16:1) + phosphatidylcholine (1-18:0, 2-16:1) | mitochondrial membrane | 2.3.1.23 | TAZ1 [A0A0A8L2M8_9SACH] | -
MLCL (1-16:1, 2-18:1, 4-16:1):PC (1-18:1, 2-16:1) acyltransferase, mitochondrial membrane | monolysocardiolipin (1-16:1, 2-18:1, 4-16:1) + phosphatidylcholine (1-18:1, 2-16:1) => cardiolipin (1-16:1, 2-18:1, 3-16:1, 4-16:1) + 1-acylglycerophosphocholine (18:1) | mitochondrial membrane | 2.3.1.23 | TAZ1 [A0A0A8L2M8_9SACH] | -
MLCL (1-16:1, 2-18:1, 4-16:1):PC (1-18:1, 2-16:1) acyltransferase, mitochondrial membrane (reversible) | cardiolipin (1-16:1, 2-18:1, 3-16:1, 4-16:1) + 1-acylglycerophosphocholine (18:1) => monolysocardiolipin (1-16:1, 2-18:1, 4-16:1) + phosphatidylcholine (1-18:1, 2-16:1) | mitochondrial membrane | 2.3.1.23 | TAZ1 [A0A0A8L2M8_9SACH] | -
MLCL (1-16:1, 2-18:1, 4-16:1):PC (1-16:0, 2-18:1) acyltransferase, mitochondrial membrane | monolysocardiolipin (1-16:1, 2-18:1, 4-16:1) + phosphatidylcholine (1-16:0, 2-18:1) => cardiolipin (1-16:1, 2-18:1, 3-18:1, 4-16:1) + 1-acylglycerophosphocholine (16:0) | mitochondrial membrane | 2.3.1.23 | TAZ1 [A0A0A8L2M8_9SACH] | -
MLCL (2-18:1, 3-18:1, 4-16:1):PC (1-16:0, 2-16:1) acyltransferase, mitochondrial membrane (reversible) | cardiolipin (1-16:1, 2-18:1, 3-18:1, 4-16:1) + 1-acylglycerophosphocholine (16:0) => monolysocardiolipin (2-18:1, 3-18:1, 4-16:1) + phosphatidylcholine (1-16:0, 2-16:1) | mitochondrial membrane | 2.3.1.23 | TAZ1 [A0A0A8L2M8_9SACH] | -
MLCL (2-18:1, 3-18:1, 4-16:1):PC (1-16:0, 2-16:1) acyltransferase, mitochondrial membrane | monolysocardiolipin (2-18:1, 3-18:1, 4-16:1) + phosphatidylcholine (1-16:0, 2-16:1) => cardiolipin (1-16:1, 2-18:1, 3-18:1, 4-16:1) + 1-acylglycerophosphocholine (16:0) | mitochondrial membrane | 2.3.1.23 | TAZ1 [A0A0A8L2M8_9SACH] | -
MLCL (2-18:1, 3-18:1, 4-16:1):PC (1-16:1, 2-16:1) acyltransferase, mitochondrial membrane (reversible) | cardiolipin (1-16:1, 2-18:1, 3-18:1, 4-16:1) + 1-acylglycerophosphocholine (16:1) => monolysocardiolipin (2-18:1, 3-18:1, 4-16:1) + phosphatidylcholine (1-16:1, 2-16:1) | mitochondrial membrane | 2.3.1.23 | TAZ1 [A0A0A8L2M8_9SACH] | -
MLCL (2-18:1, 3-18:1, 4-16:1):PC (1-16:1, 2-16:1) acyltransferase, mitochondrial membrane | monolysocardiolipin (2-18:1, 3-18:1, 4-16:1) + phosphatidylcholine (1-16:1, 2-16:1) => cardiolipin (1-16:1, 2-18:1, 3-18:1, 4-16:1) + 1-acylglycerophosphocholine (16:1) | mitochondrial membrane | 2.3.1.23 | TAZ1 [A0A0A8L2M8_9SACH] | -
MLCL (2-18:1, 3-18:1, 4-16:1):PC (1-18:0, 2-16:1) acyltransferase, mitochondrial membrane (reversible) | cardiolipin (1-16:1, 2-18:1, 3-18:1, 4-16:1) + 1-acylglycerophosphocholine (18:0) => monolysocardiolipin (2-18:1, 3-18:1, 4-16:1) + phosphatidylcholine (1-18:0, 2-16:1) | mitochondrial membrane | 2.3.1.23 | TAZ1 [A0A0A8L2M8_9SACH] | -
MLCL (2-18:1, 3-18:1, 4-16:1):PC (1-18:0, 2-16:1) acyltransferase, mitochondrial membrane | monolysocardiolipin (2-18:1, 3-18:1, 4-16:1) + phosphatidylcholine (1-18:0, 2-16:1) => cardiolipin (1-16:1, 2-18:1, 3-18:1, 4-16:1) + 1-acylglycerophosphocholine (18:0) | mitochondrial membrane | 2.3.1.23 | TAZ1 [A0A0A8L2M8_9SACH] | -
MLCL (2-18:1, 3-18:1, 4-16:1):PC (1-18:1, 2-16:1) acyltransferase, mitochondrial membrane (reversible) | cardiolipin (1-16:1, 2-18:1, 3-18:1, 4-16:1) + 1-acylglycerophosphocholine (18:1) => monolysocardiolipin (2-18:1, 3-18:1, 4-16:1) + phosphatidylcholine (1-18:1, 2-16:1) | mitochondrial membrane | 2.3.1.23 | TAZ1 [A0A0A8L2M8_9SACH] | -
MLCL (2-18:1, 3-18:1, 4-16:1):PC (1-18:1, 2-16:1) acyltransferase, mitochondrial membrane | monolysocardiolipin (2-18:1, 3-18:1, 4-16:1) + phosphatidylcholine (1-18:1, 2-16:1) => cardiolipin (1-16:1, 2-18:1, 3-18:1, 4-16:1) + 1-acylglycerophosphocholine (18:1) | mitochondrial membrane | 2.3.1.23 | TAZ1 [A0A0A8L2M8_9SACH] | -
MLCL (1-16:1, 2-18:1, 4-16:1):PC (1-16:0, 2-18:1) acyltransferase, mitochondrial membrane (reversible) | cardiolipin (1-16:1, 2-18:1, 3-18:1, 4-16:1) + 1-acylglycerophosphocholine (16:0) => monolysocardiolipin (1-16:1, 2-18:1, 4-16:1) + phosphatidylcholine (1-16:0, 2-18:1) | mitochondrial membrane | 2.3.1.23 | TAZ1 [A0A0A8L2M8_9SACH] | -
MLCL (1-16:1, 2-18:1, 4-16:1):PC (1-16:1, 2-18:1) acyltransferase, mitochondrial membrane | monolysocardiolipin (1-16:1, 2-18:1, 4-16:1) + phosphatidylcholine (1-16:1, 2-18:1) => cardiolipin (1-16:1, 2-18:1, 3-18:1, 4-16:1) + 1-acylglycerophosphocholine (16:1) | mitochondrial membrane | 2.3.1.23 | TAZ1 [A0A0A8L2M8_9SACH] | -
MLCL (1-16:1, 2-18:1, 4-16:1):PC (1-16:1, 2-18:1) acyltransferase, mitochondrial membrane (reversible) | cardiolipin (1-16:1, 2-18:1, 3-18:1, 4-16:1) + 1-acylglycerophosphocholine (16:1) => monolysocardiolipin (1-16:1, 2-18:1, 4-16:1) + phosphatidylcholine (1-16:1, 2-18:1) | mitochondrial membrane | 2.3.1.23 | TAZ1 [A0A0A8L2M8_9SACH] | -
MLCL (1-16:1, 2-18:1, 4-16:1):PC (1-18:0, 2-18:1) acyltransferase, mitochondrial membrane | monolysocardiolipin (1-16:1, 2-18:1, 4-16:1) + phosphatidylcholine (1-18:0, 2-18:1) => cardiolipin (1-16:1, 2-18:1, 3-18:1, 4-16:1) + 1-acylglycerophosphocholine (18:0) | mitochondrial membrane | 2.3.1.23 | TAZ1 [A0A0A8L2M8_9SACH] | -
MLCL (1-16:1, 2-18:1, 4-16:1):PC (1-18:0, 2-18:1) acyltransferase, mitochondrial membrane (reversible) | cardiolipin (1-16:1, 2-18:1, 3-18:1, 4-16:1) + 1-acylglycerophosphocholine (18:0) => monolysocardiolipin (1-16:1, 2-18:1, 4-16:1) + phosphatidylcholine (1-18:0, 2-18:1) | mitochondrial membrane | 2.3.1.23 | TAZ1 [A0A0A8L2M8_9SACH] | -
MLCL (1-16:1, 2-18:1, 4-16:1):PC (1-18:1, 2-18:1) acyltransferase, mitochondrial membrane | monolysocardiolipin (1-16:1, 2-18:1, 4-16:1) + phosphatidylcholine (1-18:1, 2-18:1) => cardiolipin (1-16:1, 2-18:1, 3-18:1, 4-16:1) + 1-acylglycerophosphocholine (18:1) | mitochondrial membrane | 2.3.1.23 | TAZ1 [A0A0A8L2M8_9SACH] | -
MLCL (1-16:1, 2-18:1, 4-16:1):PC (1-18:1, 2-18:1) acyltransferase, mitochondrial membrane (reversible) | cardiolipin (1-16:1, 2-18:1, 3-18:1, 4-16:1) + 1-acylglycerophosphocholine (18:1) => monolysocardiolipin (1-16:1, 2-18:1, 4-16:1) + phosphatidylcholine (1-18:1, 2-18:1) | mitochondrial membrane | 2.3.1.23 | TAZ1 [A0A0A8L2M8_9SACH] | -
MLCL (2-18:1, 3-16:0, 4-16:1):PC (1-18:1, 2-18:1) acyltransferase, mitochondrial membrane | monolysocardiolipin (2-18:1, 3-16:0, 4-16:1) + phosphatidylcholine (1-18:1, 2-18:1) => 1-acylglycerophosphocholine (18:1) + cardiolipin (1-18:1, 2-18:1, 3-16:0, 4-16:1) | mitochondrial membrane | 2.3.1.23 | TAZ1 [A0A0A8L2M8_9SACH] | -
MLCL (2-16:1, 3-16:0, 4-16:1):PC (1-18:1, 2-18:1) acyltransferase, mitochondrial membrane (reversible) | cardiolipin (1-18:1, 2-16:1, 3-16:0, 4-16:1) + 1-acylglycerophosphocholine (18:1) => monolysocardiolipin (2-16:1, 3-16:0, 4-16:1) + phosphatidylcholine (1-18:1, 2-18:1) | mitochondrial membrane | 2.3.1.23 | TAZ1 [A0A0A8L2M8_9SACH] | -
MLCL (2-18:1, 3-16:1, 4-16:1):PC (1-18:1, 2-18:1) acyltransferase, mitochondrial membrane | monolysocardiolipin (2-18:1, 3-16:1, 4-16:1) + phosphatidylcholine (1-18:1, 2-18:1) => 1-acylglycerophosphocholine (18:1) + cardiolipin (1-18:1, 2-18:1, 3-16:1, 4-16:1) | mitochondrial membrane | 2.3.1.23 | TAZ1 [A0A0A8L2M8_9SACH] | -
MLCL (2-16:1, 3-16:0, 4-18:1):PC (1-18:1, 2-18:1) acyltransferase, mitochondrial membrane (reversible) | cardiolipin (1-18:1, 2-16:1, 3-16:0, 4-18:1) + 1-acylglycerophosphocholine (18:1) => monolysocardiolipin (2-16:1, 3-16:0, 4-18:1) + phosphatidylcholine (1-18:1, 2-18:1) | mitochondrial membrane | 2.3.1.23 | TAZ1 [A0A0A8L2M8_9SACH] | -
MLCL (2-18:1, 3-18:0, 4-16:1):PC (1-18:1, 2-18:1) acyltransferase, mitochondrial membrane | monolysocardiolipin (2-18:1, 3-18:0, 4-16:1) + phosphatidylcholine (1-18:1, 2-18:1) => 1-acylglycerophosphocholine (18:1) + cardiolipin (1-18:1, 2-18:1, 3-18:0, 4-16:1) | mitochondrial membrane | 2.3.1.23 | TAZ1 [A0A0A8L2M8_9SACH] | -
MLCL (2-18:1, 3-16:0, 4-16:1):PC (1-18:1, 2-16:1) acyltransferase, mitochondrial membrane (reversible) | cardiolipin (1-16:1, 2-18:1, 3-16:0, 4-16:1) + 1-acylglycerophosphocholine (18:1) => monolysocardiolipin (2-18:1, 3-16:0, 4-16:1) + phosphatidylcholine (1-18:1, 2-16:1) | mitochondrial membrane | 2.3.1.23 | TAZ1 [A0A0A8L2M8_9SACH] | -
MLCL (2-18:1, 3-16:0, 4-16:1):PC (1-16:1, 2-16:1) acyltransferase, mitochondrial membrane | monolysocardiolipin (2-18:1, 3-16:0, 4-16:1) + phosphatidylcholine (1-16:1, 2-16:1) => cardiolipin (1-16:1, 2-18:1, 3-16:0, 4-16:1) + 1-acylglycerophosphocholine (16:1) | mitochondrial membrane | 2.3.1.23 | TAZ1 [A0A0A8L2M8_9SACH] | -
MLCL (2-18:1, 3-16:0, 4-16:1):PC (1-16:0, 2-16:1) acyltransferase, mitochondrial membrane (reversible) | cardiolipin (1-16:1, 2-18:1, 3-16:0, 4-16:1) + 1-acylglycerophosphocholine (16:0) => monolysocardiolipin (2-18:1, 3-16:0, 4-16:1) + phosphatidylcholine (1-16:0, 2-16:1) | mitochondrial membrane | 2.3.1.23 | TAZ1 [A0A0A8L2M8_9SACH] | -
MLCL (2-18:1, 3-16:0, 4-16:1):PC (1-18:0, 2-16:1) acyltransferase, mitochondrial membrane | monolysocardiolipin (2-18:1, 3-16:0, 4-16:1) + phosphatidylcholine (1-18:0, 2-16:1) => cardiolipin (1-16:1, 2-18:1, 3-16:0, 4-16:1) + 1-acylglycerophosphocholine (18:0) | mitochondrial membrane | 2.3.1.23 | TAZ1 [A0A0A8L2M8_9SACH] | -
MLCL (2-18:1, 3-16:0, 4-16:1):PC (1-16:1, 2-16:1) acyltransferase, mitochondrial membrane (reversible) | cardiolipin (1-16:1, 2-18:1, 3-16:0, 4-16:1) + 1-acylglycerophosphocholine (16:1) => monolysocardiolipin (2-18:1, 3-16:0, 4-16:1) + phosphatidylcholine (1-16:1, 2-16:1) | mitochondrial membrane | 2.3.1.23 | TAZ1 [A0A0A8L2M8_9SACH] | -
MLCL (2-18:1, 3-16:0, 4-16:1):PC (1-18:1, 2-16:1) acyltransferase, mitochondrial membrane | monolysocardiolipin (2-18:1, 3-16:0, 4-16:1) + phosphatidylcholine (1-18:1, 2-16:1) => cardiolipin (1-16:1, 2-18:1, 3-16:0, 4-16:1) + 1-acylglycerophosphocholine (18:1) | mitochondrial membrane | 2.3.1.23 | TAZ1 [A0A0A8L2M8_9SACH] | -
MLCL (2-18:1, 3-16:0, 4-16:1):PC (1-18:1, 2-18:1) acyltransferase, mitochondrial membrane (reversible) | 1-acylglycerophosphocholine (18:1) + cardiolipin (1-18:1, 2-18:1, 3-16:0, 4-16:1) => monolysocardiolipin (2-18:1, 3-16:0, 4-16:1) + phosphatidylcholine (1-18:1, 2-18:1) | mitochondrial membrane | 2.3.1.23 | TAZ1 [A0A0A8L2M8_9SACH] | -
MLCL (2-18:1, 3-16:0, 4-16:1):PC (1-16:0, 2-18:1) acyltransferase, mitochondrial membrane | monolysocardiolipin (2-18:1, 3-16:0, 4-16:1) + phosphatidylcholine (1-16:0, 2-18:1) => 1-acylglycerophosphocholine (16:0) + cardiolipin (1-18:1, 2-18:1, 3-16:0, 4-16:1) | mitochondrial membrane | 2.3.1.23 | TAZ1 [A0A0A8L2M8_9SACH] | -
MLCL (2-18:1, 3-16:0, 4-16:1):PC (1-16:0, 2-18:1) acyltransferase, mitochondrial membrane (reversible) | 1-acylglycerophosphocholine (16:0) + cardiolipin (1-18:1, 2-18:1, 3-16:0, 4-16:1) => monolysocardiolipin (2-18:1, 3-16:0, 4-16:1) + phosphatidylcholine (1-16:0, 2-18:1) | mitochondrial membrane | 2.3.1.23 | TAZ1 [A0A0A8L2M8_9SACH] | -
MLCL (2-18:1, 3-16:0, 4-16:1):PC (1-16:1, 2-18:1) acyltransferase, mitochondrial membrane | monolysocardiolipin (2-18:1, 3-16:0, 4-16:1) + phosphatidylcholine (1-16:1, 2-18:1) => 1-acylglycerophosphocholine (16:1) + cardiolipin (1-18:1, 2-18:1, 3-16:0, 4-16:1) | mitochondrial membrane | 2.3.1.23 | TAZ1 [A0A0A8L2M8_9SACH] | -
MLCL (2-18:1, 3-16:0, 4-16:1):PC (1-16:1, 2-18:1) acyltransferase, mitochondrial membrane (reversible) | 1-acylglycerophosphocholine (16:1) + cardiolipin (1-18:1, 2-18:1, 3-16:0, 4-16:1) => monolysocardiolipin (2-18:1, 3-16:0, 4-16:1) + phosphatidylcholine (1-16:1, 2-18:1) | mitochondrial membrane | 2.3.1.23 | TAZ1 [A0A0A8L2M8_9SACH] | -
MLCL (2-18:1, 3-16:1, 4-16:1):PC (1-16:1, 2-18:1) acyltransferase, mitochondrial membrane | monolysocardiolipin (2-18:1, 3-16:1, 4-16:1) + phosphatidylcholine (1-16:1, 2-18:1) => 1-acylglycerophosphocholine (16:1) + cardiolipin (1-18:1, 2-18:1, 3-16:1, 4-16:1) | mitochondrial membrane | 2.3.1.23 | TAZ1 [A0A0A8L2M8_9SACH] | -
MLCL (2-18:1, 3-16:1, 4-16:1):PC (1-16:1, 2-18:1) acyltransferase, mitochondrial membrane (reversible) | 1-acylglycerophosphocholine (16:1) + cardiolipin (1-18:1, 2-18:1, 3-16:1, 4-16:1) => monolysocardiolipin (2-18:1, 3-16:1, 4-16:1) + phosphatidylcholine (1-16:1, 2-18:1) | mitochondrial membrane | 2.3.1.23 | TAZ1 [A0A0A8L2M8_9SACH] | -
MLCL (2-18:1, 3-16:1, 4-16:1):PC (1-16:0, 2-18:1) acyltransferase, mitochondrial membrane | monolysocardiolipin (2-18:1, 3-16:1, 4-16:1) + phosphatidylcholine (1-16:0, 2-18:1) => 1-acylglycerophosphocholine (16:0) + cardiolipin (1-18:1, 2-18:1, 3-16:1, 4-16:1) | mitochondrial membrane | 2.3.1.23 | TAZ1 [A0A0A8L2M8_9SACH] | -
MLCL (2-18:1, 3-16:1, 4-16:1):PC (1-16:0, 2-18:1) acyltransferase, mitochondrial membrane (reversible) | 1-acylglycerophosphocholine (16:0) + cardiolipin (1-18:1, 2-18:1, 3-16:1, 4-16:1) => monolysocardiolipin (2-18:1, 3-16:1, 4-16:1) + phosphatidylcholine (1-16:0, 2-18:1) | mitochondrial membrane | 2.3.1.23 | TAZ1 [A0A0A8L2M8_9SACH] | -
MLCL (2-18:1, 3-16:1, 4-16:1):PC (1-18:0, 2-18:1) acyltransferase, mitochondrial membrane | monolysocardiolipin (2-18:1, 3-16:1, 4-16:1) + phosphatidylcholine (1-18:0, 2-18:1) => 1-acylglycerophosphocholine (18:0) + cardiolipin (1-18:1, 2-18:1, 3-16:1, 4-16:1) | mitochondrial membrane | 2.3.1.23 | TAZ1 [A0A0A8L2M8_9SACH] | -
MLCL (2-18:1, 3-16:0, 4-16:1):PC (1-18:0, 2-18:1) acyltransferase, mitochondrial membrane (reversible) | 1-acylglycerophosphocholine (18:0) + cardiolipin (1-18:1, 2-18:1, 3-16:0, 4-16:1) => monolysocardiolipin (2-18:1, 3-16:0, 4-16:1) + phosphatidylcholine (1-18:0, 2-18:1) | mitochondrial membrane | 2.3.1.23 | TAZ1 [A0A0A8L2M8_9SACH] | -
MLCL (2-18:1, 3-18:0, 4-16:1):PC (1-18:0, 2-18:1) acyltransferase, mitochondrial membrane | monolysocardiolipin (2-18:1, 3-18:0, 4-16:1) + phosphatidylcholine (1-18:0, 2-18:1) => 1-acylglycerophosphocholine (18:0) + cardiolipin (1-18:1, 2-18:1, 3-18:0, 4-16:1) | mitochondrial membrane | 2.3.1.23 | TAZ1 [A0A0A8L2M8_9SACH] | -
MLCL (2-18:1, 3-16:1, 4-16:1):PC (1-18:0, 2-18:1) acyltransferase, mitochondrial membrane (reversible) | 1-acylglycerophosphocholine (18:0) + cardiolipin (1-18:1, 2-18:1, 3-16:1, 4-16:1) => monolysocardiolipin (2-18:1, 3-16:1, 4-16:1) + phosphatidylcholine (1-18:0, 2-18:1) | mitochondrial membrane | 2.3.1.23 | TAZ1 [A0A0A8L2M8_9SACH] | -
MLCL (2-18:1, 3-18:1, 4-16:1):PC (1-18:0, 2-18:1) acyltransferase, mitochondrial membrane | monolysocardiolipin (2-18:1, 3-18:1, 4-16:1) + phosphatidylcholine (1-18:0, 2-18:1) => 1-acylglycerophosphocholine (18:0) + cardiolipin (1-18:1, 2-18:1, 3-18:1, 4-16:1) | mitochondrial membrane | 2.3.1.23 | TAZ1 [A0A0A8L2M8_9SACH] | -
MLCL (2-18:1, 3-18:0, 4-16:1):PC (1-18:0, 2-16:1) acyltransferase, mitochondrial membrane (reversible) | cardiolipin (1-16:1, 2-18:1, 3-18:0, 4-16:1) + 1-acylglycerophosphocholine (18:0) => monolysocardiolipin (2-18:1, 3-18:0, 4-16:1) + phosphatidylcholine (1-18:0, 2-16:1) | mitochondrial membrane | 2.3.1.23 | TAZ1 [A0A0A8L2M8_9SACH] | -
MLCL (2-18:1, 3-18:0, 4-16:1):PC (1-16:0, 2-16:1) acyltransferase, mitochondrial membrane | monolysocardiolipin (2-18:1, 3-18:0, 4-16:1) + phosphatidylcholine (1-16:0, 2-16:1) => cardiolipin (1-16:1, 2-18:1, 3-18:0, 4-16:1) + 1-acylglycerophosphocholine (16:0) | mitochondrial membrane | 2.3.1.23 | TAZ1 [A0A0A8L2M8_9SACH] | -
CL (1-16:1, 2-18:1, 3-18:0, 4-16:1) phospholipase (3-position), mitochondrial membrane | H2O + cardiolipin (1-16:1, 2-18:1, 3-18:0, 4-16:1) => H+ + stearate + monolysocardiolipin (1-16:1, 2-18:1, 4-16:1) | mitochondrial membrane | 3.5.1.- | CLD1 [A0A0A8LCN2_9SACH] | -
MLCL (2-18:1, 3-18:0, 4-16:1):PC (1-16:0, 2-16:1) acyltransferase, mitochondrial membrane (reversible) | cardiolipin (1-16:1, 2-18:1, 3-18:0, 4-16:1) + 1-acylglycerophosphocholine (16:0) => monolysocardiolipin (2-18:1, 3-18:0, 4-16:1) + phosphatidylcholine (1-16:0, 2-16:1) | mitochondrial membrane | 2.3.1.23 | TAZ1 [A0A0A8L2M8_9SACH] | -
MLCL (2-18:1, 3-18:0, 4-16:1):PC (1-16:1, 2-16:1) acyltransferase, mitochondrial membrane | monolysocardiolipin (2-18:1, 3-18:0, 4-16:1) + phosphatidylcholine (1-16:1, 2-16:1) => cardiolipin (1-16:1, 2-18:1, 3-18:0, 4-16:1) + 1-acylglycerophosphocholine (16:1) | mitochondrial membrane | 2.3.1.23 | TAZ1 [A0A0A8L2M8_9SACH] | -
MLCL (2-18:1, 3-18:0, 4-16:1):PC (1-16:1, 2-16:1) acyltransferase, mitochondrial membrane (reversible) | cardiolipin (1-16:1, 2-18:1, 3-18:0, 4-16:1) + 1-acylglycerophosphocholine (16:1) => monolysocardiolipin (2-18:1, 3-18:0, 4-16:1) + phosphatidylcholine (1-16:1, 2-16:1) | mitochondrial membrane | 2.3.1.23 | TAZ1 [A0A0A8L2M8_9SACH] | -
MLCL (2-18:1, 3-18:0, 4-16:1):PC (1-18:0, 2-16:1) acyltransferase, mitochondrial membrane | monolysocardiolipin (2-18:1, 3-18:0, 4-16:1) + phosphatidylcholine (1-18:0, 2-16:1) => cardiolipin (1-16:1, 2-18:1, 3-18:0, 4-16:1) + 1-acylglycerophosphocholine (18:0) | mitochondrial membrane | 2.3.1.23 | TAZ1 [A0A0A8L2M8_9SACH] | -
MLCL (2-18:1, 3-18:0, 4-16:1):PC (1-18:1, 2-16:1) acyltransferase, mitochondrial membrane (reversible) | cardiolipin (1-16:1, 2-18:1, 3-18:0, 4-16:1) + 1-acylglycerophosphocholine (18:1) => monolysocardiolipin (2-18:1, 3-18:0, 4-16:1) + phosphatidylcholine (1-18:1, 2-16:1) | mitochondrial membrane | 2.3.1.23 | TAZ1 [A0A0A8L2M8_9SACH] | -
MLCL (2-18:1, 3-18:0, 4-16:1):PC (1-18:1, 2-16:1) acyltransferase, mitochondrial membrane | monolysocardiolipin (2-18:1, 3-18:0, 4-16:1) + phosphatidylcholine (1-18:1, 2-16:1) => cardiolipin (1-16:1, 2-18:1, 3-18:0, 4-16:1) + 1-acylglycerophosphocholine (18:1) | mitochondrial membrane | 2.3.1.23 | TAZ1 [A0A0A8L2M8_9SACH] | -
MLCL (2-18:1, 3-16:1, 4-16:1):PC (1-18:1, 2-18:1) acyltransferase, mitochondrial membrane (reversible) | 1-acylglycerophosphocholine (18:1) + cardiolipin (1-18:1, 2-18:1, 3-16:1, 4-16:1) => monolysocardiolipin (2-18:1, 3-16:1, 4-16:1) + phosphatidylcholine (1-18:1, 2-18:1) | mitochondrial membrane | 2.3.1.23 | TAZ1 [A0A0A8L2M8_9SACH] | -
MLCL (2-18:1, 3-18:1, 4-16:1):PC (1-18:1, 2-18:1) acyltransferase, mitochondrial membrane | monolysocardiolipin (2-18:1, 3-18:1, 4-16:1) + phosphatidylcholine (1-18:1, 2-18:1) => 1-acylglycerophosphocholine (18:1) + cardiolipin (1-18:1, 2-18:1, 3-18:1, 4-16:1) | mitochondrial membrane | 2.3.1.23 | TAZ1 [A0A0A8L2M8_9SACH] | -
MLCL (2-18:1, 3-18:0, 4-16:1):PC (1-18:1, 2-18:1) acyltransferase, mitochondrial membrane (reversible) | 1-acylglycerophosphocholine (18:1) + cardiolipin (1-18:1, 2-18:1, 3-18:0, 4-16:1) => monolysocardiolipin (2-18:1, 3-18:0, 4-16:1) + phosphatidylcholine (1-18:1, 2-18:1) | mitochondrial membrane | 2.3.1.23 | TAZ1 [A0A0A8L2M8_9SACH] | -
MLCL (2-18:1, 3-18:0, 4-16:1):PC (1-16:0, 2-18:1) acyltransferase, mitochondrial membrane | monolysocardiolipin (2-18:1, 3-18:0, 4-16:1) + phosphatidylcholine (1-16:0, 2-18:1) => 1-acylglycerophosphocholine (16:0) + cardiolipin (1-18:1, 2-18:1, 3-18:0, 4-16:1) | mitochondrial membrane | 2.3.1.23 | TAZ1 [A0A0A8L2M8_9SACH] | -
MLCL (2-18:1, 3-18:0, 4-16:1):PC (1-16:0, 2-18:1) acyltransferase, mitochondrial membrane (reversible) | 1-acylglycerophosphocholine (16:0) + cardiolipin (1-18:1, 2-18:1, 3-18:0, 4-16:1) => monolysocardiolipin (2-18:1, 3-18:0, 4-16:1) + phosphatidylcholine (1-16:0, 2-18:1) | mitochondrial membrane | 2.3.1.23 | TAZ1 [A0A0A8L2M8_9SACH] | -
MLCL (2-18:1, 3-18:0, 4-16:1):PC (1-16:1, 2-18:1) acyltransferase, mitochondrial membrane | monolysocardiolipin (2-18:1, 3-18:0, 4-16:1) + phosphatidylcholine (1-16:1, 2-18:1) => 1-acylglycerophosphocholine (16:1) + cardiolipin (1-18:1, 2-18:1, 3-18:0, 4-16:1) | mitochondrial membrane | 2.3.1.23 | TAZ1 [A0A0A8L2M8_9SACH] | -
MLCL (2-18:1, 3-18:0, 4-16:1):PC (1-16:1, 2-18:1) acyltransferase, mitochondrial membrane (reversible) | 1-acylglycerophosphocholine (16:1) + cardiolipin (1-18:1, 2-18:1, 3-18:0, 4-16:1) => monolysocardiolipin (2-18:1, 3-18:0, 4-16:1) + phosphatidylcholine (1-16:1, 2-18:1) | mitochondrial membrane | 2.3.1.23 | TAZ1 [A0A0A8L2M8_9SACH] | -
MLCL (2-18:1, 3-18:1, 4-16:1):PC (1-16:1, 2-18:1) acyltransferase, mitochondrial membrane | monolysocardiolipin (2-18:1, 3-18:1, 4-16:1) + phosphatidylcholine (1-16:1, 2-18:1) => 1-acylglycerophosphocholine (16:1) + cardiolipin (1-18:1, 2-18:1, 3-18:1, 4-16:1) | mitochondrial membrane | 2.3.1.23 | TAZ1 [A0A0A8L2M8_9SACH] | -
MLCL (2-18:1, 3-18:1, 4-16:1):PC (1-16:1, 2-18:1) acyltransferase, mitochondrial membrane (reversible) | 1-acylglycerophosphocholine (16:1) + cardiolipin (1-18:1, 2-18:1, 3-18:1, 4-16:1) => monolysocardiolipin (2-18:1, 3-18:1, 4-16:1) + phosphatidylcholine (1-16:1, 2-18:1) | mitochondrial membrane | 2.3.1.23 | TAZ1 [A0A0A8L2M8_9SACH] | -
MLCL (2-18:1, 3-18:1, 4-16:1):PC (1-16:0, 2-18:1) acyltransferase, mitochondrial membrane | monolysocardiolipin (2-18:1, 3-18:1, 4-16:1) + phosphatidylcholine (1-16:0, 2-18:1) => 1-acylglycerophosphocholine (16:0) + cardiolipin (1-18:1, 2-18:1, 3-18:1, 4-16:1) | mitochondrial membrane | 2.3.1.23 | TAZ1 [A0A0A8L2M8_9SACH] | -
MLCL (2-18:1, 3-18:1, 4-16:1):PC (1-16:0, 2-18:1) acyltransferase, mitochondrial membrane (reversible) | 1-acylglycerophosphocholine (16:0) + cardiolipin (1-18:1, 2-18:1, 3-18:1, 4-16:1) => monolysocardiolipin (2-18:1, 3-18:1, 4-16:1) + phosphatidylcholine (1-16:0, 2-18:1) | mitochondrial membrane | 2.3.1.23 | TAZ1 [A0A0A8L2M8_9SACH] | -
MLCL (2-18:1, 3-16:0, 4-18:1):PC (1-16:0, 2-18:1) acyltransferase, mitochondrial membrane | monolysocardiolipin (2-18:1, 3-16:0, 4-18:1) + phosphatidylcholine (1-16:0, 2-18:1) => 1-acylglycerophosphocholine (16:0) + cardiolipin (1-18:1, 2-18:1, 3-16:0, 4-18:1) | mitochondrial membrane | 2.3.1.23 | TAZ1 [A0A0A8L2M8_9SACH] | -
MLCL (2-18:1, 3-16:0, 4-18:1):PC (1-16:0, 2-16:1) acyltransferase, mitochondrial membrane (reversible) | cardiolipin (1-16:1, 2-18:1, 3-16:0, 4-18:1) + 1-acylglycerophosphocholine (16:0) => monolysocardiolipin (2-18:1, 3-16:0, 4-18:1) + phosphatidylcholine (1-16:0, 2-16:1) | mitochondrial membrane | 2.3.1.23 | TAZ1 [A0A0A8L2M8_9SACH] | -
MLCL (2-18:1, 3-16:0, 4-18:1):PC (1-16:0, 2-16:1) acyltransferase, mitochondrial membrane | monolysocardiolipin (2-18:1, 3-16:0, 4-18:1) + phosphatidylcholine (1-16:0, 2-16:1) => cardiolipin (1-16:1, 2-18:1, 3-16:0, 4-18:1) + 1-acylglycerophosphocholine (16:0) | mitochondrial membrane | 2.3.1.23 | TAZ1 [A0A0A8L2M8_9SACH] | -
CL (1-16:1, 2-18:1, 3-16:0, 4-18:1) phospholipase (3-position), mitochondrial membrane | H2O + cardiolipin (1-16:1, 2-18:1, 3-16:0, 4-18:1) => H+ + palmitate + monolysocardiolipin (1-16:1, 2-18:1, 4-18:1) | mitochondrial membrane | 3.5.1.- | CLD1 [A0A0A8LCN2_9SACH] | -
MLCL (1-16:1, 2-18:1, 4-18:1):PC (1-16:0, 2-16:1) acyltransferase, mitochondrial membrane | monolysocardiolipin (1-16:1, 2-18:1, 4-18:1) + phosphatidylcholine (1-16:0, 2-16:1) => cardiolipin (1-16:1, 2-18:1, 3-16:1, 4-18:1) + 1-acylglycerophosphocholine (16:0) | mitochondrial membrane | 2.3.1.23 | TAZ1 [A0A0A8L2M8_9SACH] | -
MLCL (2-18:1, 3-16:1, 4-18:1):PC (1-16:0, 2-16:1) acyltransferase, mitochondrial membrane (reversible) | cardiolipin (1-16:1, 2-18:1, 3-16:1, 4-18:1) + 1-acylglycerophosphocholine (16:0) => monolysocardiolipin (2-18:1, 3-16:1, 4-18:1) + phosphatidylcholine (1-16:0, 2-16:1) | mitochondrial membrane | 2.3.1.23 | TAZ1 [A0A0A8L2M8_9SACH] | -
MLCL (2-18:1, 3-16:1, 4-18:1):PC (1-16:0, 2-16:1) acyltransferase, mitochondrial membrane | monolysocardiolipin (2-18:1, 3-16:1, 4-18:1) + phosphatidylcholine (1-16:0, 2-16:1) => cardiolipin (1-16:1, 2-18:1, 3-16:1, 4-18:1) + 1-acylglycerophosphocholine (16:0) | mitochondrial membrane | 2.3.1.23 | TAZ1 [A0A0A8L2M8_9SACH] | -
MLCL (2-18:1, 3-16:1, 4-18:1):PC (1-16:1, 2-16:1) acyltransferase, mitochondrial membrane (reversible) | cardiolipin (1-16:1, 2-18:1, 3-16:1, 4-18:1) + 1-acylglycerophosphocholine (16:1) => monolysocardiolipin (2-18:1, 3-16:1, 4-18:1) + phosphatidylcholine (1-16:1, 2-16:1) | mitochondrial membrane | 2.3.1.23 | TAZ1 [A0A0A8L2M8_9SACH] | -
MLCL (2-18:1, 3-16:1, 4-18:1):PC (1-16:1, 2-16:1) acyltransferase, mitochondrial membrane | monolysocardiolipin (2-18:1, 3-16:1, 4-18:1) + phosphatidylcholine (1-16:1, 2-16:1) => cardiolipin (1-16:1, 2-18:1, 3-16:1, 4-18:1) + 1-acylglycerophosphocholine (16:1) | mitochondrial membrane | 2.3.1.23 | TAZ1 [A0A0A8L2M8_9SACH] | -
MLCL (2-18:1, 3-16:1, 4-18:1):PC (1-18:0, 2-16:1) acyltransferase, mitochondrial membrane (reversible) | cardiolipin (1-16:1, 2-18:1, 3-16:1, 4-18:1) + 1-acylglycerophosphocholine (18:0) => monolysocardiolipin (2-18:1, 3-16:1, 4-18:1) + phosphatidylcholine (1-18:0, 2-16:1) | mitochondrial membrane | 2.3.1.23 | TAZ1 [A0A0A8L2M8_9SACH] | -
MLCL (2-18:1, 3-16:1, 4-18:1):PC (1-18:0, 2-16:1) acyltransferase, mitochondrial membrane | monolysocardiolipin (2-18:1, 3-16:1, 4-18:1) + phosphatidylcholine (1-18:0, 2-16:1) => cardiolipin (1-16:1, 2-18:1, 3-16:1, 4-18:1) + 1-acylglycerophosphocholine (18:0) | mitochondrial membrane | 2.3.1.23 | TAZ1 [A0A0A8L2M8_9SACH] | -
MLCL (2-18:1, 3-16:1, 4-18:1):PC (1-18:1, 2-16:1) acyltransferase, mitochondrial membrane (reversible) | cardiolipin (1-16:1, 2-18:1, 3-16:1, 4-18:1) + 1-acylglycerophosphocholine (18:1) => monolysocardiolipin (2-18:1, 3-16:1, 4-18:1) + phosphatidylcholine (1-18:1, 2-16:1) | mitochondrial membrane | 2.3.1.23 | TAZ1 [A0A0A8L2M8_9SACH] | -
MLCL (2-18:1, 3-16:1, 4-18:1):PC (1-18:1, 2-16:1) acyltransferase, mitochondrial membrane | monolysocardiolipin (2-18:1, 3-16:1, 4-18:1) + phosphatidylcholine (1-18:1, 2-16:1) => cardiolipin (1-16:1, 2-18:1, 3-16:1, 4-18:1) + 1-acylglycerophosphocholine (18:1) | mitochondrial membrane | 2.3.1.23 | TAZ1 [A0A0A8L2M8_9SACH] | -
MLCL (1-16:1, 2-18:1, 4-18:1):PC (1-16:0, 2-16:1) acyltransferase, mitochondrial membrane (reversible) | cardiolipin (1-16:1, 2-18:1, 3-16:1, 4-18:1) + 1-acylglycerophosphocholine (16:0) => monolysocardiolipin (1-16:1, 2-18:1, 4-18:1) + phosphatidylcholine (1-16:0, 2-16:1) | mitochondrial membrane | 2.3.1.23 | TAZ1 [A0A0A8L2M8_9SACH] | -
MLCL (1-16:1, 2-18:1, 4-18:1):PC (1-16:1, 2-16:1) acyltransferase, mitochondrial membrane | monolysocardiolipin (1-16:1, 2-18:1, 4-18:1) + phosphatidylcholine (1-16:1, 2-16:1) => cardiolipin (1-16:1, 2-18:1, 3-16:1, 4-18:1) + 1-acylglycerophosphocholine (16:1) | mitochondrial membrane | 2.3.1.23 | TAZ1 [A0A0A8L2M8_9SACH] | -
MLCL (1-16:1, 2-18:1, 4-18:1):PC (1-16:1, 2-16:1) acyltransferase, mitochondrial membrane (reversible) | cardiolipin (1-16:1, 2-18:1, 3-16:1, 4-18:1) + 1-acylglycerophosphocholine (16:1) => monolysocardiolipin (1-16:1, 2-18:1, 4-18:1) + phosphatidylcholine (1-16:1, 2-16:1) | mitochondrial membrane | 2.3.1.23 | TAZ1 [A0A0A8L2M8_9SACH] | -
MLCL (1-16:1, 2-18:1, 4-18:1):PC (1-18:0, 2-16:1) acyltransferase, mitochondrial membrane | monolysocardiolipin (1-16:1, 2-18:1, 4-18:1) + phosphatidylcholine (1-18:0, 2-16:1) => cardiolipin (1-16:1, 2-18:1, 3-16:1, 4-18:1) + 1-acylglycerophosphocholine (18:0) | mitochondrial membrane | 2.3.1.23 | TAZ1 [A0A0A8L2M8_9SACH] | -
MLCL (1-16:1, 2-18:1, 4-18:1):PC (1-18:0, 2-16:1) acyltransferase, mitochondrial membrane (reversible) | cardiolipin (1-16:1, 2-18:1, 3-16:1, 4-18:1) + 1-acylglycerophosphocholine (18:0) => monolysocardiolipin (1-16:1, 2-18:1, 4-18:1) + phosphatidylcholine (1-18:0, 2-16:1) | mitochondrial membrane | 2.3.1.23 | TAZ1 [A0A0A8L2M8_9SACH] | -
MLCL (1-16:1, 2-18:1, 4-18:1):PC (1-18:1, 2-16:1) acyltransferase, mitochondrial membrane | monolysocardiolipin (1-16:1, 2-18:1, 4-18:1) + phosphatidylcholine (1-18:1, 2-16:1) => cardiolipin (1-16:1, 2-18:1, 3-16:1, 4-18:1) + 1-acylglycerophosphocholine (18:1) | mitochondrial membrane | 2.3.1.23 | TAZ1 [A0A0A8L2M8_9SACH] | -
MLCL (1-16:1, 2-18:1, 4-18:1):PC (1-18:1, 2-16:1) acyltransferase, mitochondrial membrane (reversible) | cardiolipin (1-16:1, 2-18:1, 3-16:1, 4-18:1) + 1-acylglycerophosphocholine (18:1) => monolysocardiolipin (1-16:1, 2-18:1, 4-18:1) + phosphatidylcholine (1-18:1, 2-16:1) | mitochondrial membrane | 2.3.1.23 | TAZ1 [A0A0A8L2M8_9SACH] | -
MLCL (1-16:1, 2-18:1, 4-18:1):PC (1-16:0, 2-18:1) acyltransferase, mitochondrial membrane | monolysocardiolipin (1-16:1, 2-18:1, 4-18:1) + phosphatidylcholine (1-16:0, 2-18:1) => 1-acylglycerophosphocholine (16:0) + cardiolipin (1-16:1, 2-18:1, 3-18:1, 4-18:1) | mitochondrial membrane | 2.3.1.23 | TAZ1 [A0A0A8L2M8_9SACH] | -
MLCL (2-18:1, 3-16:0, 4-18:1):PC (1-16:0, 2-18:1) acyltransferase, mitochondrial membrane (reversible) | 1-acylglycerophosphocholine (16:0) + cardiolipin (1-18:1, 2-18:1, 3-16:0, 4-18:1) => monolysocardiolipin (2-18:1, 3-16:0, 4-18:1) + phosphatidylcholine (1-16:0, 2-18:1) | mitochondrial membrane | 2.3.1.23 | TAZ1 [A0A0A8L2M8_9SACH] | -
MLCL (2-18:1, 3-16:0, 4-18:1):PC (1-16:1, 2-16:1) acyltransferase, mitochondrial membrane | monolysocardiolipin (2-18:1, 3-16:0, 4-18:1) + phosphatidylcholine (1-16:1, 2-16:1) => cardiolipin (1-16:1, 2-18:1, 3-16:0, 4-18:1) + 1-acylglycerophosphocholine (16:1) | mitochondrial membrane | 2.3.1.23 | TAZ1 [A0A0A8L2M8_9SACH] | -
MLCL (2-18:1, 3-16:0, 4-18:1):PC (1-16:1, 2-16:1) acyltransferase, mitochondrial membrane (reversible) | cardiolipin (1-16:1, 2-18:1, 3-16:0, 4-18:1) + 1-acylglycerophosphocholine (16:1) => monolysocardiolipin (2-18:1, 3-16:0, 4-18:1) + phosphatidylcholine (1-16:1, 2-16:1) | mitochondrial membrane | 2.3.1.23 | TAZ1 [A0A0A8L2M8_9SACH] | -
MLCL (2-18:1, 3-16:0, 4-18:1):PC (1-18:0, 2-16:1) acyltransferase, mitochondrial membrane | monolysocardiolipin (2-18:1, 3-16:0, 4-18:1) + phosphatidylcholine (1-18:0, 2-16:1) => cardiolipin (1-16:1, 2-18:1, 3-16:0, 4-18:1) + 1-acylglycerophosphocholine (18:0) | mitochondrial membrane | 2.3.1.23 | TAZ1 [A0A0A8L2M8_9SACH] | -
MLCL (2-18:1, 3-16:0, 4-18:1):PC (1-18:0, 2-16:1) acyltransferase, mitochondrial membrane (reversible) | cardiolipin (1-16:1, 2-18:1, 3-16:0, 4-18:1) + 1-acylglycerophosphocholine (18:0) => monolysocardiolipin (2-18:1, 3-16:0, 4-18:1) + phosphatidylcholine (1-18:0, 2-16:1) | mitochondrial membrane | 2.3.1.23 | TAZ1 [A0A0A8L2M8_9SACH] | -
MLCL (2-18:1, 3-16:0, 4-18:1):PC (1-18:1, 2-16:1) acyltransferase, mitochondrial membrane | monolysocardiolipin (2-18:1, 3-16:0, 4-18:1) + phosphatidylcholine (1-18:1, 2-16:1) => cardiolipin (1-16:1, 2-18:1, 3-16:0, 4-18:1) + 1-acylglycerophosphocholine (18:1) | mitochondrial membrane | 2.3.1.23 | TAZ1 [A0A0A8L2M8_9SACH] | -
MLCL (2-18:1, 3-16:0, 4-18:1):PC (1-18:1, 2-16:1) acyltransferase, mitochondrial membrane (reversible) | cardiolipin (1-16:1, 2-18:1, 3-16:0, 4-18:1) + 1-acylglycerophosphocholine (18:1) => monolysocardiolipin (2-18:1, 3-16:0, 4-18:1) + phosphatidylcholine (1-18:1, 2-16:1) | mitochondrial membrane | 2.3.1.23 | TAZ1 [A0A0A8L2M8_9SACH] | -
MLCL (2-18:1, 3-16:0, 4-18:1):PC (1-16:1, 2-18:1) acyltransferase, mitochondrial membrane | monolysocardiolipin (2-18:1, 3-16:0, 4-18:1) + phosphatidylcholine (1-16:1, 2-18:1) => 1-acylglycerophosphocholine (16:1) + cardiolipin (1-18:1, 2-18:1, 3-16:0, 4-18:1) | mitochondrial membrane | 2.3.1.23 | TAZ1 [A0A0A8L2M8_9SACH] | -
MLCL (2-18:1, 3-16:0, 4-18:1):PC (1-16:1, 2-18:1) acyltransferase, mitochondrial membrane (reversible) | 1-acylglycerophosphocholine (16:1) + cardiolipin (1-18:1, 2-18:1, 3-16:0, 4-18:1) => monolysocardiolipin (2-18:1, 3-16:0, 4-18:1) + phosphatidylcholine (1-16:1, 2-18:1) | mitochondrial membrane | 2.3.1.23 | TAZ1 [A0A0A8L2M8_9SACH] | -
MLCL (2-18:1, 3-16:0, 4-18:1):PC (1-18:0, 2-18:1) acyltransferase, mitochondrial membrane | monolysocardiolipin (2-18:1, 3-16:0, 4-18:1) + phosphatidylcholine (1-18:0, 2-18:1) => 1-acylglycerophosphocholine (18:0) + cardiolipin (1-18:1, 2-18:1, 3-16:0, 4-18:1) | mitochondrial membrane | 2.3.1.23 | TAZ1 [A0A0A8L2M8_9SACH] | -
MLCL (2-18:1, 3-18:0, 4-16:1):PC (1-18:0, 2-18:1) acyltransferase, mitochondrial membrane (reversible) | 1-acylglycerophosphocholine (18:0) + cardiolipin (1-18:1, 2-18:1, 3-18:0, 4-16:1) => monolysocardiolipin (2-18:1, 3-18:0, 4-16:1) + phosphatidylcholine (1-18:0, 2-18:1) | mitochondrial membrane | 2.3.1.23 | TAZ1 [A0A0A8L2M8_9SACH] | -
MLCL (2-18:1, 3-16:1, 4-18:1):PC (1-18:0, 2-18:1) acyltransferase, mitochondrial membrane | monolysocardiolipin (2-18:1, 3-16:1, 4-18:1) + phosphatidylcholine (1-18:0, 2-18:1) => 1-acylglycerophosphocholine (18:0) + cardiolipin (1-18:1, 2-18:1, 3-16:1, 4-18:1) | mitochondrial membrane | 2.3.1.23 | TAZ1 [A0A0A8L2M8_9SACH] | -
MLCL (2-18:1, 3-18:1, 4-16:1):PC (1-18:0, 2-18:1) acyltransferase, mitochondrial membrane (reversible) | 1-acylglycerophosphocholine (18:0) + cardiolipin (1-18:1, 2-18:1, 3-18:1, 4-16:1) => monolysocardiolipin (2-18:1, 3-18:1, 4-16:1) + phosphatidylcholine (1-18:0, 2-18:1) | mitochondrial membrane | 2.3.1.23 | TAZ1 [A0A0A8L2M8_9SACH] | -
MLCL (1-16:0, 2-16:1, 4-16:1):PC (1-18:0, 2-18:1) acyltransferase, mitochondrial membrane | monolysocardiolipin (1-16:0, 2-16:1, 4-16:1) + phosphatidylcholine (1-18:0, 2-18:1) => cardiolipin (1-16:0, 2-16:1, 3-18:1, 4-16:1) + 1-acylglycerophosphocholine (18:0) | mitochondrial membrane | 2.3.1.23 | TAZ1 [A0A0A8L2M8_9SACH] | -

Subsystem: Glycerophospholipid metabolism